Pyrimidine metabolism in Synechococcus sp. (strain CC9902)
Subsystem of Path2Models BMID000000141187, a genome-scale metabolic model of Synechococcus sp. (strain CC9902). It holds 74 reactions and 69 genes.
The model assigns no subsystems; reactions are grouped by the KEGG pathway of their KEGG reaction, so a group may be only a fragment of its pathway. Arrows are two-way because the pipeline did not curate directions.

1. ATP:UMP phosphotransferase (MNXR56029_i), EC 2.7.4.14, 2.7.4.22, 2.7.4.25, 2.7.4.4
   UDP + ADP <=> ATP + UMP(2-)  (intracellular)
   Genes: Syncc9902_1648 or Syncc9902_1914 or MetaCyc_GJCI_1664_MONOMER or MetaCyc_GJCI_1942_MONOMER

2. UMP:diphosphate phospho-alpha-D-ribosyltransferase (MNXR56037_i), EC 2.4.2.9
   uracil + 5-phosphoribosyl diphosphate <=> diphosphate(3-) + UMP(2-)  (intracellular)
   Genes: Syncc9902_0514 or Syncc9902_1220 or MetaCyc_GJCI_1233_MONOMER or MetaCyc_GJCI_521_MONOMER

3. Orotidine-5'-phosphate:diphosphate phospho-alpha-D-ribosyl-transferase (MNXR55810_i), EC 2.4.2.10
   orotate + 5-phosphoribosyl diphosphate <=> diphosphate(3-) + orotidine 5'-phosphate(3-)  (intracellular)
   Genes: Syncc9902_0260 or MetaCyc_GJCI_261_MONOMER

4. orotidine-5'-phosphate carboxy-lyase (UMP-forming) (MNXR3967_i), EC 4.1.1.23
   H(+) + orotidine 5'-phosphate(3-) <=> CO(2) + UMP(2-)  (intracellular)
   Genes: Syncc9902_0570 or MetaCyc_GJCI_578_MONOMER

5. ATP:uridine 5'-phosphotransferase (MNXR5306_i), EC 2.7.1.48
   H(+) + ADP + UMP(2-) <=> uridine + ATP  (intracellular)
   Genes: Syncc9902_1007 or MetaCyc_GJCI_1017_MONOMER

6. UTP:uridine 5'-phosphotransferase (MNXR59210_i), EC 2.7.1.48
   2 H(+) + UDP + UMP(2-) <=> UTP (3-) + uridine  (intracellular)
   Genes: Syncc9902_1007

7. GTP:uridine 5'-phosphotransferase (MNXR56043_i), EC 2.7.1.48
   H(+) + uridine + GTP <=> H(+) + GDP(2-) + UMP(2-)  (intracellular)
   Genes: Syncc9902_1007 or MetaCyc_GJCI_1017_MONOMER

8. GTP:cytidine 5'-phosphotransferase (MNXR55181_i), EC 2.7.1.-, 2.7.1.48
   H(+) + cytidine + GTP <=> H(+) + GDP(2-) + CMP  (intracellular)
   Genes: Syncc9902_1007

9. ITP:uridine 5'-phosphotransferase (MNXR56044_i), EC 2.7.1.48
   2 H(+) + UMP(2-) + IDP <=> uridine + ITP(3-)  (intracellular)
   Genes: Syncc9902_1007

10. ITP:cytidine 5'-phosphotransferase (MNXR59209_i), EC 2.7.1.48
   2 H(+) + CMP + IDP <=> cytidine + ITP(3-)  (intracellular)
   Genes: Syncc9902_1007

11. ATP:cytidine 5'-phosphotransferase (MNXR1376_i), EC 2.7.1.-, 2.7.1.48, 2.7.1.76
   H(+) + CMP + ADP <=> ATP + cytidine  (intracellular)
   Genes: Syncc9902_1007

12. UTP:cytidine 5'-phosphotransferase (MNXR59163_i), EC 2.7.1.48
   2 H(+) + UDP + CMP <=> UTP (3-) + cytidine  (intracellular)
   Genes: Syncc9902_1007

13. dATP:cytidine 5'-phosphotransferase (MNXR59265_i), EC 2.7.1.48
   H(+) + CMP + dADP <=> dATP + cytidine  (intracellular)
   Genes: Syncc9902_1007

14. dGTP:cytidine 5'-phosphotransferase (MNXR59318_i), EC 2.7.1.48
   2 H(+) + CMP + dGDP <=> cytidine + dGTP(3-)  (intracellular)
   Genes: Syncc9902_1007

15. dTTP:cytidine 5'-phosphotransferase (MNXR59319_i), EC 2.7.1.48
   2 H(+) + dTDP + CMP <=> cytidine + dTTP(3-)  (intracellular)
   Genes: Syncc9902_1007

16. dCTP:cytidine 5'-phosphotransferase (MNXR59359_i), EC 2.7.1.48
   2 H(+) + CMP + dCDP <=> cytidine + dCTP(3-)  (intracellular)
   Genes: Syncc9902_1007

17. dUTP:cytidine 5'-phosphotransferase (MNXR59360_i), EC 2.7.1.48
   2 H(+) + CMP + dUDP <=> cytidine + dUTP(3-)  (intracellular)
   Genes: Syncc9902_1007

18. Cytidine-5'-monophosphate phosphohydrolase (MNXR3877_i), EC 3.1.3.1, 3.1.3.2, 3.1.3.5
   H2O + CMP <=> cytidine + phosphate  (intracellular)
   Genes: Syncc9902_1499

19. Cytidine aminohydrolase (MNXR1374_i), EC 3.5.4.5
   H(+) + H2O + cytidine <=> NH4(+) + uridine  (intracellular)
   Genes: MetaCyc_GJCI_1275_MONOMER

20. CTP aminohydrolase (MNXR1476_i), EC 3.5.4.13
   H(+) + H2O + CTP(3-) <=> UTP (3-) + NH4(+)  (intracellular)
   Genes: Syncc9902_2072

21. UTP:ammonia ligase (ADP-forming) (MNXR1317_i), EC 6.3.4.2
   2 H(+) + CTP(3-) + ADP + phosphate <=> UTP (3-) + NH4(+) + ATP  (intracellular)
   Genes: Syncc9902_2235

22. Cytosine aminohydrolase (MNXR1306_i), EC 3.5.4.1
   H(+) + H2O + cytosine <=> NH4(+) + uracil  (intracellular)
   Genes: Syncc9902_1538 or MetaCyc_GJCI_1552_MONOMER

23. dCTP aminohydrolase (MNXR1475_i), EC 3.5.4.13, 3.5.4.14
   H(+) + H2O + dCTP(3-) <=> NH4(+) + dUTP(3-)  (intracellular)
   Genes: Syncc9902_2072 or MetaCyc_GJCI_2107_MONOMER

24. dUTP:uridine 5'-phosphotransferase (MNXR59355_i), EC 2.7.1.48
   2 H(+) + dUDP + UMP(2-) <=> uridine + dUTP(3-)  (intracellular)
   Genes: Syncc9902_1007

25. ATP:dUDP phosphotransferase (MNXR55763_i), EC 2.7.4.6
   H(+) + ATP + dUDP <=> dUTP(3-) + ADP  (intracellular)
   Genes: Syncc9902_2171

26. dUTP nucleotidohydrolase (MNXR1816_i), EC 3.6.1.19, 3.6.1.23
   H2O + dUTP(3-) <=> H(+) + diphosphate(3-) + dUMP  (intracellular)
   Genes: Syncc9902_0256 or Syncc9902_2227 or MetaCyc_GJCI_2107_MONOMER

27. 5,10-methylenetetrahydrofolate,NADPH:dUMP C-methyltransferase (MNXR16754_i), EC 2.1.1.148
   H(+) + (6R)-5,10-methylenetetrahydrofolate + dUMP + NADPH <=> dTMP + NADP(+) + (6S)-5,6,7,8-tetrahydrofolate  (intracellular)
   Genes: Syncc9902_2071

28. ATP:dTMP phosphotransferase (MNXR55303_i), EC 2.7.4.12, 2.7.4.9
   dTDP + ADP <=> dTMP + ATP  (intracellular)
   Genes: Syncc9902_0312 or MetaCyc_GJCI_315_MONOMER

29. Thymidylate 5'-phosphohydrolase (MNXR3878_i), EC 3.1.3.35, 3.1.3.5
   H2O + dTMP <=> thymidine + phosphate  (intracellular)
   Genes: Syncc9902_1499

30. ATP:thymidine 5'-phosphotransferase (MNXR5091_i), EC 2.7.1.21
   H(+) + dTMP + ADP <=> ATP + thymidine  (intracellular)

31. thymidine:phosphate deoxy-alpha-D-ribosyltransferase (MNXR5093_i), EC 2.4.2.2, 2.4.2.4
   thymidine + phosphate <=> thymine + 2-deoxy-alpha-D-ribose 1-phosphate(2-)  (intracellular)

32. 5-Methylcytosine aminohydrolase (MNXR9867_i), EC 3.5.4.1
   H(+) + H2O + 5-methylcytosine <=> NH4(+) + thymine  (intracellular)
   Genes: Syncc9902_1538

33. dCMP aminohydrolase (MNXR1461_i), EC 3.5.4.12, 3.5.4.14
   H(+) + H2O + dCMP(2-) <=> NH4(+) + dUMP  (intracellular)
   Genes: MetaCyc_GJCI_1275_MONOMER

34. ATP:dUMP phosphotransferase (MNXR56041_i), EC 2.7.4.14, 2.7.4.22, 2.7.4.25, 2.7.4.4, 2.7.4.9, 2.7.4.-
   dUDP + ADP <=> dUMP + ATP  (intracellular)
   Genes: Syncc9902_0312

35. 5,10-Methylenetetrahydrofolate:dUMP C-methyltransferase (MNXR5095_i), EC 2.1.1.45
   (6R)-5,10-methylenetetrahydrofolate + dUMP <=> dTMP + dihydrofolate(2-)  (intracellular)
   Genes: MetaCyc_GJCI_2106_MONOMER

36. R09983 (MNXR19160_i), EC 3.5.1.-
   H(+) + H2O + (Z)-3-aminoacrylate <=> NH4(+) + 3-oxopropanoate  (intracellular)

37. 3-hydroxypropionate:NADP+ oxidoreductase (MNXR8993_i), EC 1.1.1.-, 1.1.1.298
   H(+) + 3-oxopropanoate + NADPH <=> NADP(+) + 3-hydroxypropanoate  (intracellular)

38. NADPH:oxidized-thioredoxin oxidoreductase (MNXR5117_i), EC 1.6.4.5, 1.8.1.9
   H(+) + thioredoxin disulfide + NADPH <=> thioredoxin + NADP(+)  (intracellular)
   Genes: Syncc9902_0680 or Syncc9902_2006 or MetaCyc_GJCI_690_MONOMER or MetaCyc_GJCI_2038_MONOMER

39. 2'-Deoxyuridine 5'-diphosphate:oxidized-thioredoxin 2'-oxidoreductase (MNXR55892_i), EC 1.17.4.1
   thioredoxin + UDP <=> thioredoxin disulfide + H2O + dUDP  (intracellular)
   Genes: Syncc9902_1200 or MetaCyc_GJCI_1212_MONOMER or MetaCyc_GJCI_1604_MONOMER

40. 2'-Deoxycytidine diphosphate:oxidized-thioredoxin 2'-oxidoreductase (MNXR55890_i), EC 1.17.4.1
   thioredoxin + CDP <=> thioredoxin disulfide + H2O + dCDP  (intracellular)
   Genes: Syncc9902_1200 or MetaCyc_GJCI_1212_MONOMER or MetaCyc_GJCI_1604_MONOMER

41. dCTP:uridine 5'-phosphotransferase (MNXR59354_i), EC 2.7.1.48
   2 H(+) + dCDP + UMP(2-) <=> uridine + dCTP(3-)  (intracellular)
   Genes: Syncc9902_1007

42. ATP:dCDP phosphotransferase (MNXR55764_i), EC 2.7.4.6
   H(+) + ATP + dCDP <=> dCTP(3-) + ADP  (intracellular)
   Genes: Syncc9902_2171 or MetaCyc_GJCI_2206_MONOMER

43. Deoxycytidine triphosphate:DNA deoxynucleotidyltransferase (DNA-directed) (MNXR14584_i), EC 2.7.7.7
   diphosphate(3-) + DNA <=> dCTP(3-) + DNA  (intracellular)
   Genes: Syncc9902_0001 or Syncc9902_0058 or Syncc9902_0072 or Syncc9902_0313 or Syncc9902_0693 or Syncc9902_1301 or Syncc9902_1315

44. deoxythymidine triphosphate:DNA deoxynucleotidyltransferase (DNA-directed) (MNXR14585_i), EC 2.7.7.7
   diphosphate(3-) + DNA <=> dTTP(3-) + DNA  (intracellular)
   Genes: Syncc9902_0001 or Syncc9902_0058 or Syncc9902_0072 or Syncc9902_0313 or Syncc9902_0693 or Syncc9902_1301 or Syncc9902_1315

45. dTTP:uridine 5'-phosphotransferase (MNXR59320_i), EC 2.7.1.48
   2 H(+) + dTDP + UMP(2-) <=> uridine + dTTP(3-)  (intracellular)
   Genes: Syncc9902_1007

46. ATP:dTDP phosphotransferase (MNXR55761_i), EC 2.7.4.6
   H(+) + dTDP + ATP <=> dTTP(3-) + ADP  (intracellular)
   Genes: Syncc9902_2171 or MetaCyc_GJCI_2206_MONOMER

47. dATP:uridine 5'-phosphotransferase (MNXR59266_i), EC 2.7.1.48
   H(+) + dADP + UMP(2-) <=> dATP + uridine  (intracellular)
   Genes: Syncc9902_1007

48. dGTP:uridine 5'-phosphotransferase (MNXR59295_i), EC 2.7.1.48
   2 H(+) + dGDP + UMP(2-) <=> uridine + dGTP(3-)  (intracellular)
   Genes: Syncc9902_1007

49. Uridine 5'-monophosphate phosphohydrolase (MNXR3875_i), EC 3.1.3.1, 3.1.3.2, 3.1.3.25, 3.1.3.31, 3.1.3.5, 3.1.4.16
   H2O + UMP(2-) <=> uridine + phosphate  (intracellular)
   Genes: Syncc9902_1499

50. Uridine:phosphate alpha-D-ribosyltransferase (MNXR4548_i), EC 2.4.2.2, 2.4.2.3
   uridine + phosphate <=> uracil + alpha-D-ribose 1-phosphate(2-)  (intracellular)

51. uracil,FMNH2:oxygen oxidoreductase (uracil hydroxylating, ring-opening) (MNXR61268_i), EC 1.14.99.46
   H(+) + (Z)-3-ureidoacrylate peracid + flavin mononucleotide <=> uracil + FMNH2 + dioxygen  (intracellular)

52. uracil hydro-lyase (adding D-ribose 5-phosphate;pseudouridine-5'-phosphate-forming) (MNXR56054_i), EC 3.2.-.-, 4.2.1.70
   H2O + pseudouridine 5'-phosphate(2-) <=> uracil + D-ribose 5-phosphate  (intracellular)
   Genes: MetaCyc_GJCI_746_MONOMER or MetaCyc_GJCI_551_MONOMER or MetaCyc_GJCI_2176_MONOMER

53. ATP:dCMP phosphotransferase (MNXR55188_i), EC 2.7.4.14, 2.7.4.25, 2.7.4.-
   dCDP + ADP <=> dCMP(2-) + ATP  (intracellular)
   Genes: Syncc9902_1914 or MetaCyc_GJCI_1942_MONOMER

54. 2'-Deoxycytidine 5'-monophosphate phosphohydrolase (MNXR3876_i), EC 3.1.3.-, 3.1.3.5
   H2O + dCMP(2-) <=> 2'-deoxycytidine + phosphate  (intracellular)
   Genes: Syncc9902_1499

55. dCDP nucleotidohydrolase (MNXR55753_i), EC 3.6.1.12, 3.6.1.15, 3.6.1.19, 3.6.1.6, 3.6.1.9
   H2O + dCDP <=> H(+) + dCMP(2-) + phosphate  (intracellular)
   Genes: Syncc9902_1914

56. UTP:RNA uridylyltransferase (MNXR59158_i), EC 2.7.7.48, 2.7.7.52, 2.7.7.6
   diphosphate(3-) + A 3'-phosphopolynucleotide <=> UTP (3-) + A 3'-phosphopolynucleotide  (intracellular)
   Genes: Syncc9902_0519 or Syncc9902_0605 or Syncc9902_0606 or Syncc9902_0607 or Syncc9902_1978

57. polyribonucleotide:phosphate uridylyltransferase (MNXR59153_i), EC 2.7.7.8
   UDP + A 3'-phosphopolynucleotide <=> A 3'-phosphopolynucleotide + phosphate  (intracellular)
   Genes: Syncc9902_1794

58. CTP:RNA cytidylyltransferase (DNA-directed) (MNXR59157_i), EC 2.7.7.48, 2.7.7.6
   A 3'-phosphopolynucleotide + CTP(3-) <=> diphosphate(3-) + A 3'-phosphopolynucleotide  (intracellular)
   Genes: Syncc9902_0519 or Syncc9902_0605 or Syncc9902_0606 or Syncc9902_0607 or Syncc9902_1978

59. polyribonucleotide:phosphate cytidylyltransferase (MNXR59155_i), EC 2.7.7.8
   CDP + A 3'-phosphopolynucleotide <=> A 3'-phosphopolynucleotide + phosphate  (intracellular)
   Genes: Syncc9902_1794

60. Uridine triphosphate pyrophosphohydrolase (MNXR3903_i), EC 3.1.3.31, 3.1.4.1, 3.6.1.19, 3.6.1.23, 3.6.1.8, 3.6.1.9
   H(+) + diphosphate(3-) + UMP(2-) <=> UTP (3-) + H2O  (intracellular)
   Genes: Syncc9902_0256 or Syncc9902_2227

61. ATP:UDP phosphotransferase (MNXR55759_i), EC 2.7.4.6
   H(+) + UDP + ATP <=> UTP (3-) + ADP  (intracellular)
   Genes: Syncc9902_2171 or MetaCyc_GJCI_2206_MONOMER

62. UTP:L-glutamine amido-ligase (ADP-forming) (MNXR32700_i), EC 6.3.4.2
   2 H(+) + CTP(3-) + ADP + L-glutamate + phosphate <=> UTP (3-) + H2O + ATP + L-glutamine zwitterion  (intracellular)
   Genes: Syncc9902_2235 or MetaCyc_GJCI_2271_MONOMER

63. hydrogen-carbonate:L-glutamine amido-ligase (ADP-forming, carbamate-phosphorylating) (MNXR33037_i), EC 6.3.5.5
   H2O + 2 ATP + L-glutamine zwitterion + bicarbonate <=> 2 H(+) + carbamoyl phosphate(2-) + 2 ADP + L-glutamate + phosphate  (intracellular)
   Genes: Syncc9902_0836 or Syncc9902_1307 or MetaCyc_GJCI_1450_MONOMER or MetaCyc_GJCI_1607_MONOMER or MetaCyc_GJCI_846_MONOMER or MetaCyc_GJCI_1320_MONOMER

64. carbamoyl-phosphate:L-aspartate carbamoyltransferase (MNXR856_i), EC 2.1.3.2
   H(+) + N-carbamoyl-L-aspartate(2-) + phosphate <=> carbamoyl phosphate(2-) + L-aspartate(1-)  (intracellular)
   Genes: Syncc9902_2051 or Syncc9902_2261 or MetaCyc_GJCI_2297_MONOMER or MetaCyc_GJCI_2085_MONOMER

65. (S)-dihydroorotate:fumarate oxidoreductase (MNXR9364_i), EC 1.3.98.1
   orotate + succinate(2-) <=> (S)-dihydroorotate + fumarate(2-)  (intracellular)
   Genes: Syncc9902_2150 or MetaCyc_GJCI_2185_MONOMER

66. (S)-dihydroorotate amidohydrolase (MNXR1576_i), EC 3.5.2.3
   H2O + (S)-dihydroorotate <=> H(+) + N-carbamoyl-L-aspartate(2-)  (intracellular)
   Genes: Syncc9902_0892 or Syncc9902_1658 or MetaCyc_GJCI_1674_MONOMER or MetaCyc_GJCI_903_MONOMER

67. (S)-dihydroorotate:quinone oxidoreductase (MNXR59294_i), EC 1.3.5.2
   orotate + a quinol <=> a quinone + (S)-dihydroorotate  (intracellular)
   Genes: Syncc9902_2150

68. (S)-dihydroorotate:NAD+ oxidoreductase (MNXR5700_i), EC 1.3.1.14, 1.3.3.2, 1.3.99.11
   H(+) + NADH(2-) + orotate <=> (S)-dihydroorotate + NAD(+)  (intracellular)
   Genes: Syncc9902_2150 or MetaCyc_GJCI_2185_MONOMER

69. R09981 (MNXR19158_i)
   H2O + (Z)-3-ureidoacrylate + NAD(+) <=> NADH(2-) + (Z)-3-ureidoacrylate peracid  (intracellular)

70. (Z)-3-ureidoacrylate-peracid amidohydrolase (MNXR19130_i), EC 3.5.1.-, 3.5.1.110
   H2O + (Z)-3-ureidoacrylate peracid <=> H(+) + (Z)-3-aminoperacrylic acid + carbamate  (intracellular)

71. ATP:pseudouridine 5'-phosphotransferase (MNXR8046_i), EC 2.7.1.83
   H(+) + pseudouridine 5'-phosphate(2-) + ADP <=> ATP + pseudouridine  (intracellular)

72. ATP:CDP phosphotransferase (MNXR55760_i), EC 2.7.4.3, 2.7.4.6
   H(+) + CDP + ATP <=> CTP(3-) + ADP  (intracellular)
   Genes: Syncc9902_2171 or MetaCyc_GJCI_2206_MONOMER

73. CTP phosphohydrolase (MNXR55788_i), EC 3.1.3.2, 3.1.3.8, 3.1.4.16, 3.1.4.37, 3.6.1.15, 3.6.1.28, 3.6.1.3, 3.6.1.5, 3.6.1.6, 3.6.1.9, 3.6.3.44, 3.6.4.1, 3.6.4.12, 3.6.4.13, 3.6.4.2, 3.6.4.8, 3.6.4.9
   H2O + CTP(3-) <=> H(+) + CDP + phosphate  (intracellular)

74. ATP:CMP phosphotransferase (MNXR55182_i), EC 2.7.4.14, 2.7.4.25, 2.7.4.3
   CDP + ADP <=> ATP + CMP  (intracellular)
   Genes: Syncc9902_1914 or MetaCyc_GJCI_1942_MONOMER

Genes: Syncc9902_1200, MetaCyc_GJCI_1212_MONOMER, MetaCyc_GJCI_1604_MONOMER, Syncc9902_1648, Syncc9902_1914, MetaCyc_GJCI_1664_MONOMER, MetaCyc_GJCI_1942_MONOMER, Syncc9902_2071, Syncc9902_0836, Syncc9902_1307, MetaCyc_GJCI_1450_MONOMER, MetaCyc_GJCI_1607_MONOMER, MetaCyc_GJCI_846_MONOMER, MetaCyc_GJCI_1320_MONOMER, Syncc9902_2051, Syncc9902_2261, MetaCyc_GJCI_2297_MONOMER, MetaCyc_GJCI_2085_MONOMER, Syncc9902_0892, Syncc9902_1658, MetaCyc_GJCI_1674_MONOMER, MetaCyc_GJCI_903_MONOMER, Syncc9902_2150, MetaCyc_GJCI_2185_MONOMER, Syncc9902_0260, MetaCyc_GJCI_261_MONOMER, Syncc9902_1794, Syncc9902_0519, Syncc9902_0605, Syncc9902_0606, Syncc9902_0607, Syncc9902_1978, Syncc9902_2171, MetaCyc_GJCI_2206_MONOMER, Syncc9902_2072, Syncc9902_2235, MetaCyc_GJCI_2271_MONOMER, Syncc9902_0514, Syncc9902_1220, MetaCyc_GJCI_1233_MONOMER, MetaCyc_GJCI_521_MONOMER, Syncc9902_1007, MetaCyc_GJCI_1017_MONOMER, Syncc9902_1499, Syncc9902_1538, MetaCyc_GJCI_1552_MONOMER, Syncc9902_0680, Syncc9902_2006, MetaCyc_GJCI_690_MONOMER, MetaCyc_GJCI_2038_MONOMER, MetaCyc_GJCI_2107_MONOMER, Syncc9902_0001, Syncc9902_0058, Syncc9902_0072, Syncc9902_0313, Syncc9902_0693, Syncc9902_1301, Syncc9902_1315, Syncc9902_0312, MetaCyc_GJCI_315_MONOMER, Syncc9902_0570, MetaCyc_GJCI_578_MONOMER, Syncc9902_0256, Syncc9902_2227, MetaCyc_GJCI_1275_MONOMER, MetaCyc_GJCI_746_MONOMER, MetaCyc_GJCI_551_MONOMER, MetaCyc_GJCI_2176_MONOMER, MetaCyc_GJCI_2106_MONOMER